# Metabolic pathways - Acinonyx jubatus (cheetah) (part 13 of 14)
KEGG pathway aju01100
Organism: Acinonyx jubatus (cheetah) (Eukaryotes > Animals > Mammals > Carnivora)
Projected from a reference pathway through KEGG orthologs, so not all of it need apply to this organism.

Further reactions
- 1D-myo-Inositol 3,4,5,6-tetrakisphosphate <=> 1D-myo-Inositol 1,3,4,5,6-pentakisphosphate. ATP + 1D-myo-Inositol 3,4,5,6-tetrakisphosphate <=> ADP + 1D-myo-Inositol 1,3,4,5,6-pentakisphosphate (R03479, EC 2.7.1.134). Catalysed by inositol-1,3,4-trisphosphate 5/6-kinase / inositol-tetrakisphosphate 1-kinase: ITPK1.
- Phylloquinone <=> Vitamin K1 epoxide. Phylloquinone + Oxidized dithiothreitol + H2O <=> Vitamin K1 epoxide + Dithiothreitol (R03511, EC 1.17.4.4). Catalysed by vitamin-K-epoxide reductase (warfarin-sensitive): VKORC1L1 (106972842), VKORC1 (106979129).
- Vitamin K1 epoxide <=> Phylloquinol. Gla protein + Vitamin K1 epoxide + H2O <=> Gla protein precursor + Phylloquinol + CO2 + Oxygen (R05144, EC 4.1.1.90). Catalysed by vitamin K-dependent gamma-carboxylase: GGCX (106978202).
- 2-Hydroxyglutarate <=> 2-Oxoglutarate. 2-Hydroxyglutarate + FAD <=> 2-Oxoglutarate + FADH2 (R03534, EC 1.1.99.2). Catalysed by 2-hydroxyglutarate dehydrogenase: L2HGDH (106981946).
- Carbamate <=> Carbamoyl phosphate. ATP + Carbamate <=> ADP + Carbamoyl phosphate (R01395, EC 6.3.5.5). Catalysed by carbamoyl-phosphate synthase / aspartate carbamoyltransferase / dihydroorotase: CAD.
- L-Selenocysteine <=> L-Alanine + Hydrogen selenide. L-Selenocysteine + Reduced acceptor <=> Hydrogen selenide + L-Alanine + Acceptor (R03599, EC 4.4.1.16). Catalysed by selenocysteine lyase: SCLY (106988610).
- Hydrogen selenide <=> Selenophosphoric acid. ATP + Hydrogen selenide + H2O <=> AMP + Selenophosphoric acid + Orthophosphate (R03595, EC 2.7.9.3). Catalysed by selenide, water dikinase: SEPHS1 (106971025), SEPHS2 (106979091).
- Selenophosphoric acid <=> L-Selenocysteinyl-tRNA(Sec). O-Phosphoseryl-tRNA(Sec) + Selenophosphoric acid + H2O <=> L-Selenocysteinyl-tRNA(Sec) + 2 Orthophosphate (R08224, EC 2.9.1.2). Catalysed by O-phospho-L-seryl-tRNASec:L-selenocysteinyl-tRNA synthase: SEPSECS (106975108).
- Linoleate <=> Phosphatidylcholine. Phosphatidylcholine + H2O <=> 1-Acyl-sn-glycero-3-phosphocholine + Linoleate (R07064, EC 3.1.1.4). Catalysed by secretory phospholipase A2: 106970474, PLA2G12B, PLA2G1B, PLA2G3, PLA2G2F, PLA2G5, 106983397, PLA2G2C, PLA2G2D; phospholipase B1, membrane-associated: PLB1; cytosolic phospholipase A2: PLA2G4E, 106968514, PLA2G4F, PLA2G4D, PLA2G4A; calcium-independent phospholipase A2: PLA2G6; HRAS-like suppressor 3: 106981690, 106981727.
- Glutaminyl-tRNA <=> L-Glutamine. ATP + L-Glutamine + tRNA(Gln) <=> AMP + Diphosphate + Glutaminyl-tRNA (R03652, EC 6.1.1.18). Catalysed by glutaminyl-tRNA synthetase: QARS1 (106979234).
- L-Dopachrome <=> 5,6-Dihydroxyindole-2-carboxylate (R03673, EC 5.3.3.12). Catalysed by dopachrome tautomerase: DCT (106984228).
- 5,6-Dihydroxyindole-2-carboxylate <=> 5,6-Indolequinone-2-carboxylic acid. 2 5,6-Dihydroxyindole-2-carboxylate + Oxygen <=> 2 5,6-Indolequinone-2-carboxylic acid + 2 H2O (R08965, EC 1.14.18.-). Catalysed by tyrosinase-related protein 1: TYRP1 (106976833).
- 5,6-Dihydroxyindole <=> Indole-5,6-quinone. 2 5,6-Dihydroxyindole + Oxygen <=> 2 Indole-5,6-quinone + 2 H2O (R04884, EC 1.14.18.1). Catalysed by tyrosinase: TYR.
- 2-Dehydro-3-deoxy-L-fuconate <=> L-Fuconate. L-Fuconate <=> 2-Dehydro-3-deoxy-L-fuconate + H2O (R03688, EC 4.2.1.68). Catalysed by L-fuconate dehydratase: ENOSF1 (106965764).
- Aminoacetone <=> Methylglyoxal. Aminoacetone + H2O + Oxygen <=> Methylglyoxal + Ammonia + Hydrogen peroxide (R02529, EC 1.4.3.21, 1.4.3.4). Catalysed by monoamine oxidase: 106972520, MAOB; primary-amine oxidase: AOC2, AOC3, 113598066.
- Linoleoyl-CoA <=> gamma-Linolenoyl-CoA. Linoleoyl-CoA + 2 Ferrocytochrome b5 + Oxygen + 2 H+ <=> gamma-Linolenoyl-CoA + 2 Ferricytochrome b5 + 2 H2O (R03814, EC 1.14.19.3). Catalysed by acyl-CoA 6-desaturase (Delta-6 desaturase): FADS2 (106986967), 106988351.
- Phylloquinone <=> Phylloquinol. Phylloquinone + NADH + H+ <=> Phylloquinol + NAD+ (R03816, EC 1.6.5.2). Catalysed by NAD(P)H dehydrogenase (quinone): NQO1.
- Tryparedoxin <=> Tryparedoxin disulfide. 2'-Deoxyribonucleoside diphosphate + Tryparedoxin disulfide + H2O <=> Ribonucleoside diphosphate + Tryparedoxin (R08363, EC 1.17.4.1). Catalysed by ribonucleoside-diphosphate reductase subunit M1: RRM1; ribonucleoside-diphosphate reductase subunit M2: RRM2B, RRM2.
- Protein lysine <=> Protein N6-methyl-L-lysine. Protein lysine + S-Adenosyl-L-methionine <=> Protein N6-methyl-L-lysine + S-Adenosyl-L-homocysteine (R03875, EC 2.1.1.354, 2.1.1.355, 2.1.1.356, 2.1.1.357, 2.1.1.359, 2.1.1.360, 2.1.1.361, 2.1.1.364, 2.1.1.367, 2.1.1.370, 2.1.1.371, 2.1.1.60). Catalysed by [histone H3]-lysine9 N-methyltransferase (ecotropic virus integration site 1 protein): MECOM (106990036); [histone H3]-lysine4 N-trimethyltransferase ASH1L: ASH1L (106981535); [histone H3]-lysine4 N-trimethyltransferase MLL1: KMT2A (106966460); [histone H3]-lysine4 N-trimethyltransferase MLL2: KMT2D (106969329); [histone H3]-lysine4 N-trimethyltransferase MLL3: KMT2C (106984461); [histone H3]-lysine4 N-trimethyltransferase MLL5: KMT2E (106978485); [histone H3]-lysine9 N-trimethyltransferase SUV39H: SUV39H1 (106970864), SUV39H2 (106971016); [histone H3]-lysine9 N-trimethyltransferase EHMT: EHMT2 (106983481), EHMT1 (106989056); [histone H3]-lysine4 N-trimethyltransferase SETD1: SETD1B (106967594), SETD1A (106979084); [histone H3]-lysine36 N-trimethyltransferase: SETD2 (106969033); [histone H3]-lysine36 N-dimethyltransferase NSD2: NSD2 (106978842); [histone H3]-lysine4 N-dimethyltransferase / [histone H3]-lysine27 N-dimethyltransferase: NSD3 (106978378); [histone H3]-lysine4/36 N-trimethyltransferase SMYD: SMYD2 (106966796), SMYD3 (106968611), SMYD1 (106978140); [histone H3]-lysine79 N-trimethyltransferase: DOT1L (106983698); [histone H4]-lysine20 N-methyltransferase SETD8: KMT5A (106967577); [histone H3]-lysine27 N-trimethyltransferase EZH2: EZH2 (106981407); [histone H3]-lysine4 N-methyltransferase: SETD7 (106976180); [histone H3]-lysine9 N-trimethyltransferase PRDM2: PRDM2 (106988167); [histone H3]-lysine36 N-dimethyltransferase SETMAR: 106978956; [histone H3]-lysine4 N-trimethyltransferase MLL4: KMT2B (106974745); [histone H3]-lysine36 N-dimethyltransferase NSD1: NSD1 (106975404); [histone H3]-lysine27 N-trimethyltransferase EZH1: EZH1 (106972615); calmodulin-lysine N-methyltransferase: CAMKMT (106984843); [histone H4]-lysine20 N-methyltransferase PRDM6: PRDM6 (106975271); [histone H3]-lysine4 N-trimethyltransferase PRDM7/9: PRDM7 (106985288); [histone H3]-lysine9 N-methyltransferase: PRDM16 (106984161).
- Protein N6-methyl-L-lysine <=> Protein N6,N6-dimethyl-L-lysine. S-Adenosyl-L-methionine + Protein N6-methyl-L-lysine <=> S-Adenosyl-L-homocysteine + Protein N6,N6-dimethyl-L-lysine (R04866, EC 2.1.1.354, 2.1.1.355, 2.1.1.356, 2.1.1.357, 2.1.1.359, 2.1.1.360, 2.1.1.362, 2.1.1.370, 2.1.1.371, 2.1.1.60). Catalysed by [histone H3]-lysine4 N-trimethyltransferase ASH1L: ASH1L; [histone H3]-lysine4 N-trimethyltransferase MLL1: KMT2A; [histone H3]-lysine4 N-trimethyltransferase MLL2: KMT2D; [histone H3]-lysine4 N-trimethyltransferase MLL3: KMT2C; [histone H3]-lysine4 N-trimethyltransferase MLL5: KMT2E; [histone H3]-lysine9 N-trimethyltransferase SUV39H: SUV39H1, SUV39H2; [histone H3]-lysine9 N-trimethyltransferase EHMT: EHMT2, EHMT1; [histone H3]-lysine4 N-trimethyltransferase SETD1: SETD1B, SETD1A; [histone H3]-lysine36 N-trimethyltransferase: SETD2; [histone H3]-lysine36 N-dimethyltransferase NSD2: NSD2; [histone H3]-lysine4 N-dimethyltransferase / [histone H3]-lysine27 N-dimethyltransferase: NSD3; [histone H3]-lysine4/36 N-trimethyltransferase SMYD: SMYD2, SMYD3, SMYD1; [histone H3]-lysine79 N-trimethyltransferase: DOT1L; [histone H4]-N-methyl-L-lysine20 N-methyltransferase: KMT5B (106971172), KMT5C (106980935); [histone H3]-lysine27 N-trimethyltransferase EZH2: EZH2; [histone H3]-lysine9 N-trimethyltransferase PRDM2: PRDM2; [histone H3]-lysine36 N-dimethyltransferase SETMAR: 106978956; [histone H3]-lysine4 N-trimethyltransferase MLL4: KMT2B; [histone H3]-lysine36 N-dimethyltransferase NSD1: NSD1; [histone H3]-lysine27 N-trimethyltransferase EZH1: EZH1; calmodulin-lysine N-methyltransferase: CAMKMT; [histone H3]-lysine4 N-trimethyltransferase PRDM7/9: PRDM7.
- Protein N6,N6-dimethyl-L-lysine <=> Protein N6,N6,N6-trimethyl-L-lysine. S-Adenosyl-L-methionine + Protein N6,N6-dimethyl-L-lysine <=> S-Adenosyl-L-homocysteine + Protein N6,N6,N6-trimethyl-L-lysine (R04867, EC 2.1.1.354, 2.1.1.355, 2.1.1.356, 2.1.1.359, 2.1.1.360, 2.1.1.366, 2.1.1.60). Catalysed by [histone H3]-lysine4 N-trimethyltransferase ASH1L: ASH1L; [histone H3]-lysine4 N-trimethyltransferase MLL1: KMT2A; [histone H3]-lysine4 N-trimethyltransferase MLL2: KMT2D; [histone H3]-lysine4 N-trimethyltransferase MLL3: KMT2C; [histone H3]-lysine4 N-trimethyltransferase MLL5: KMT2E; [histone H3]-lysine9 N-trimethyltransferase SUV39H: SUV39H1, SUV39H2; [histone H3]-lysine9 N-trimethyltransferase EHMT: EHMT2, EHMT1; [histone H3]-N6,N6-dimethyl-lysine9 N-methyltransferase: SETDB1 (106979835); [histone H3]-lysine4 N-trimethyltransferase SETD1: SETD1B, SETD1A; [histone H3]-lysine36 N-trimethyltransferase: SETD2; [histone H3]-lysine36 N-dimethyltransferase NSD2: NSD2; [histone H3]-lysine4 N-dimethyltransferase / [histone H3]-lysine27 N-dimethyltransferase: NSD3; [histone H3]-lysine4/36 N-trimethyltransferase SMYD: SMYD2, SMYD3, SMYD1; [histone H3]-lysine79 N-trimethyltransferase: DOT1L; [histone H3]-lysine27 N-trimethyltransferase EZH2: EZH2; [histone H3]-lysine9 N-trimethyltransferase PRDM2: PRDM2; [histone H3]-lysine4 N-trimethyltransferase MLL4: KMT2B; [histone H3]-lysine36 N-dimethyltransferase NSD1: NSD1; [histone H3]-lysine27 N-trimethyltransferase EZH1: EZH1; calmodulin-lysine N-methyltransferase: CAMKMT; [histone H3]-lysine4 N-trimethyltransferase PRDM7/9: PRDM7.
- Glutaminyl-tRNA <=> L-Glutamyl-tRNA(Gln). Glutaminyl-tRNA + L-Glutamate + Orthophosphate + ADP <=> L-Glutamyl-tRNA(Gln) + L-Glutamine + ATP + H2O (R03905, EC 6.3.5.7). Catalysed by aspartyl-tRNA(Asn)/glutamyl-tRNA(Gln) amidotransferase subunit A: QRSL1 (106978883); aspartyl-tRNA(Asn)/glutamyl-tRNA(Gln) amidotransferase subunit B: GATB (106983212); aspartyl-tRNA(Asn)/glutamyl-tRNA(Gln) amidotransferase subunit C: GATC (106971689).
- Chondroitin <=> Dermatan (R04104, EC 5.1.3.19). Catalysed by chondroitin-glucuronate 5-epimerase: DSE (106984629), DSEL (106984966).
- 3-Hydroxyisovaleryl-CoA <=> 3-Methylcrotonyl-CoA. 3-Hydroxyisovaleryl-CoA <=> 3-Methylcrotonyl-CoA + H2O (R04137, EC 4.2.1.17). Catalysed by enoyl-CoA hydratase: ECHS1; enoyl-CoA hydratase / 3-hydroxyacyl-CoA dehydrogenase / 3,2-trans-enoyl-CoA isomerase: EHHADH; enoyl-CoA hydratase / long-chain 3-hydroxyacyl-CoA dehydrogenase: HADHA.
- 2-Acyl-1-alkyl-sn-glycero-3-phosphate <=> 1-Alkyl-2-acylglycerol. 2-Acyl-1-alkyl-sn-glycero-3-phosphate + H2O <=> 1-Alkyl-2-acylglycerol + Orthophosphate (R04162, EC 3.1.3.4). Catalysed by phospholipid phosphatase: PLPP3, PLPP2, PLPP1.
- Globoside <=> alpha-D-Galactosyl-(1->4)-beta-D-galactosyl-(1->4)-beta-D-glucosyl-(1<->1)-ceramide. alpha-D-Galactosyl-(1->4)-beta-D-galactosyl-(1->4)-beta-D-glucosyl-(1<->1)-ceramide + N-Acetyl-D-galactosamine <=> Globoside + H2O (R04184, EC 3.2.1.52). Catalysed by hexosaminidase: HEXA, HEXB.
- alpha-D-Galactosyl-(1->4)-beta-D-galactosyl-(1->4)-beta-D-glucosyl-(1<->1)-ceramide <=> Lactosylceramide. alpha-D-Galactosyl-(1->4)-beta-D-galactosyl-(1->4)-beta-D-glucosyl-(1<->1)-ceramide + H2O <=> D-Galactose + Lactosylceramide (R03618, EC 3.2.1.22). Catalysed by alpha-galactosidase: GLA.
- (2S,3S)-3-Hydroxy-2-methylbutanoyl-CoA <=> 2-Methylacetoacetyl-CoA. (2S,3S)-3-Hydroxy-2-methylbutanoyl-CoA + NAD+ <=> 2-Methylacetoacetyl-CoA + NADH + H+ (R04203, EC 1.1.1.178, 1.1.1.35). Catalysed by 3-hydroxyacyl-CoA dehydrogenase: HADH; enoyl-CoA hydratase / 3-hydroxyacyl-CoA dehydrogenase / 3,2-trans-enoyl-CoA isomerase: EHHADH; 3-hydroxyacyl-CoA dehydrogenase / 3-hydroxy-2-methylbutyryl-CoA dehydrogenase: HSD17B10 (106985377).
- (2S,3S)-3-Hydroxy-2-methylbutanoyl-CoA <=> 2-Methylbut-2-enoyl-CoA. (2S,3S)-3-Hydroxy-2-methylbutanoyl-CoA <=> 2-Methylbut-2-enoyl-CoA + H2O (R04204, EC 4.2.1.17). Catalysed by enoyl-CoA hydratase: ECHS1; enoyl-CoA hydratase / 3-hydroxyacyl-CoA dehydrogenase / 3,2-trans-enoyl-CoA isomerase: EHHADH; enoyl-CoA hydratase / long-chain 3-hydroxyacyl-CoA dehydrogenase: HADHA.
- 2-Methylbut-2-enoyl-CoA <=> (S)-2-Methylbutanoyl-CoA. (S)-2-Methylbutanoyl-CoA + Acceptor <=> 2-Methylbut-2-enoyl-CoA + Reduced acceptor (R03172, EC 1.3.8.1, 1.3.8.5, 1.3.8.7). Catalysed by butyryl-CoA dehydrogenase: ACADS; acyl-CoA dehydrogenase: ACADM; short-chain 2-methylacyl-CoA dehydrogenase: ACADSB.
- 2-Aminoethylphosphonate <=> CMP-2-aminoethylphosphonate. CTP + 2-Aminoethylphosphonate <=> Diphosphate + CMP-2-aminoethylphosphonate (R04247, EC 2.7.7.14). Catalysed by ethanolamine-phosphate cytidylyltransferase: PCYT2.
- CMP-2-aminoethylphosphonate <=> Diacylglyceryl-2-aminoethylphosphonate. CMP-2-aminoethylphosphonate + 1,2-Diacyl-sn-glycerol <=> CMP + Diacylglyceryl-2-aminoethylphosphonate (R04920, EC 2.7.8.1). Catalysed by ethanolaminephosphotransferase: SELENOI; choline/ethanolamine phosphotransferase: CEPT1.
- trans-3-Hydroxy-L-proline <=> 1-Pyrroline-2-carboxylate. trans-3-Hydroxy-L-proline <=> 1-Pyrroline-2-carboxylate + H2O (R04374, EC 4.2.1.77). Catalysed by trans-L-3-hydroxyproline dehydratase: L3HYPDH (106974568).
- 1-(1-Alkenyl)-sn-glycero-3-phosphoethanolamine <=> O-1-Alk-1-enyl-2-acyl-sn-glycero-3-phosphoethanolamine. Acyl-CoA + 1-(1-Alkenyl)-sn-glycero-3-phosphoethanolamine <=> CoA + O-1-Alk-1-enyl-2-acyl-sn-glycero-3-phosphoethanolamine (R04413, EC 2.3.1.121). Catalysed by lysophospholipid acyltransferase: LPCAT4.
- O-1-Alk-1-enyl-2-acyl-sn-glycero-3-phosphoethanolamine <=> 1-Alkyl-2-acylglycerophosphoethanolamine. 1-Alkyl-2-acylglycerophosphoethanolamine + 2 Ferrocytochrome b5 + Oxygen + 2 H+ <=> O-1-Alk-1-enyl-2-acyl-sn-glycero-3-phosphoethanolamine + 2 Ferricytochrome b5 + 2 H2O (R04571, EC 1.14.19.77). Catalysed by plasmanylethanolamine desaturase: PEDS1 (106986028).
- O-1-Alk-1-enyl-2-acyl-sn-glycero-3-phosphoethanolamine <=> 1-Alkenyl-2-acylglycerol. O-1-Alk-1-enyl-2-acyl-sn-glycero-3-phosphoethanolamine + CMP <=> 1-Alkenyl-2-acylglycerol + CDP-ethanolamine (R07384, EC 2.7.8.1). Catalysed by ethanolaminephosphotransferase: SELENOI; choline/ethanolamine phosphotransferase: CEPT1.
- O-1-Alk-1-enyl-2-acyl-sn-glycero-3-phosphoethanolamine <=> 2-Acyl-1-(1-alkenyl)-sn-glycero-3-phosphate. O-1-Alk-1-enyl-2-acyl-sn-glycero-3-phosphoethanolamine + H2O <=> 2-Acyl-1-(1-alkenyl)-sn-glycero-3-phosphate + Ethanolamine (R07385, EC 3.1.4.4). Catalysed by phospholipase D1/2: PLD2, PLD1; phospholipase D3/4: PLD3, PLD4.
- Phosphatidylinositol-3,4,5-trisphosphate <=> 1-Phosphatidyl-D-myo-inositol 4,5-bisphosphate. Phosphatidylinositol-3,4,5-trisphosphate + H2O <=> 1-Phosphatidyl-D-myo-inositol 4,5-bisphosphate + Orthophosphate (R04513, EC 3.1.3.67). Catalysed by phosphatidylinositol-3,4,5-trisphosphate 3-phosphatase and dual-specificity protein phosphatase PTEN: PTEN.
- Phosphatidylinositol-3,4,5-trisphosphate <=> 1-Phosphatidyl-D-myo-inositol 4,5-bisphosphate. ATP + 1-Phosphatidyl-D-myo-inositol 4,5-bisphosphate <=> ADP + Phosphatidylinositol-3,4,5-trisphosphate (R04545, EC 2.7.1.153). Catalysed by phosphatidylinositol-4,5-bisphosphate 3-kinase catalytic subunit alpha/beta/delta: PIK3CA (106973880), PIK3CB (106984265), PIK3CD (106984896); phosphatidylinositol-4,5-bisphosphate 3-kinase catalytic subunit gamma: PIK3CG (106987833).
- D-Galactosyl-N-acetyl-D-galactosaminyl-(N-acetylneuraminyl)-D-galactosyl-D-glucosylceramide <=> N-Acetyl-D-galactosaminyl-(N-acetylneuraminyl)-D-galactosyl-D-glucosylceramide. D-Galactosyl-N-acetyl-D-galactosaminyl-(N-acetylneuraminyl)-D-galactosyl-D-glucosylceramide + H2O <=> N-Acetyl-D-galactosaminyl-(N-acetylneuraminyl)-D-galactosyl-D-glucosylceramide + D-Galactose (R04633, EC 3.2.1.23). Catalysed by beta-galactosidase: GLB1.
- N-Acetyl-D-galactosaminyl-(N-acetylneuraminyl)-D-galactosyl-D-glucosylceramide <=> GM3. N-Acetyl-D-galactosaminyl-(N-acetylneuraminyl)-D-galactosyl-D-glucosylceramide + H2O <=> GM3 + N-Acetyl-D-galactosamine (R04586, EC 3.2.1.52). Catalysed by hexosaminidase: HEXA, HEXB.
- GM3 <=> Lactosylceramide. Lactosylceramide + N-Acetylneuraminate <=> GM3 + H2O (R03491, EC 3.2.1.18). Catalysed by sialidase-1: NEU1; sialidase-2/3/4: NEU2, NEU3, NEU4.
- 17alpha,21-Dihydroxy-5beta-pregnane-3,11,20-trione <=> Cortisone. 17alpha,21-Dihydroxy-5beta-pregnane-3,11,20-trione + NADP+ <=> Cortisone + NADPH + H+ (R02893, EC 1.3.1.3). Catalysed by 3-oxo-5-beta-steroid 4-dehydrogenase: AKR1D1.
- Dihydrocortisol <=> Cortisol. Dihydrocortisol + NADP+ <=> Cortisol + NADPH + H+ (R02841, EC 1.3.1.3). Catalysed by 3-oxo-5-beta-steroid 4-dehydrogenase: AKR1D1.
- 21-Deoxycortisol <=> 11beta-Hydroxyprogesterone. 21-Deoxycortisol + [Oxidized NADPH---hemoprotein reductase] + H2O <=> 11beta-Hydroxyprogesterone + [Reduced NADPH---hemoprotein reductase] + Oxygen (R04852, EC 1.14.14.19). Catalysed by steroid 17alpha-monooxygenase / 17alpha-hydroxyprogesterone deacetylase: 106966901.
- 5-Hydroxyindoleacetaldehyde <=> 5-Hydroxyindoleacetate. 5-Hydroxyindoleacetaldehyde + NAD+ + H2O <=> 5-Hydroxyindoleacetate + H+ + NADH (R04903, EC 1.2.1.3). Catalysed by aldehyde dehydrogenase (NAD+): ALDH1B1, ALDH3A2, ALDH2, ALDH16A1; aldehyde dehydrogenase family 9 member A1: ALDH9A1; aldehyde dehydrogenase family 7 member A1: ALDH7A1.
- 5-Hydroxyindoleacetaldehyde <=> 5-Hydroxyindoleacetate. 5-Hydroxyindoleacetaldehyde + Oxygen + H2O <=> 5-Hydroxyindoleacetate + Hydrogen peroxide (R04904, EC 1.2.3.1). Catalysed by aldehyde oxidase: 106979979.
- 5-Hydroxykynurenamine <=> 4,6-Dihydroxyquinoline. 5-Hydroxykynurenamine + H2O + Oxygen <=> 4,6-Dihydroxyquinoline + Ammonia + Hydrogen peroxide + H2O (R04908, EC 1.4.3.4). Catalysed by monoamine oxidase: 106972520, MAOB.
- 5-Hydroxykynurenamine <=> 5-Hydroxykynurenine. 5-Hydroxykynurenamine + CO2 <=> 5-Hydroxykynurenine (R04909, EC 4.1.1.28). Catalysed by aromatic-L-amino-acid/L-tryptophan decarboxylase: DDC.
- Se-Methyl-L-selenocysteine <=> Methaneselenol. Se-Methyl-L-selenocysteine + H2O <=> Pyruvate + Ammonia + Methaneselenol (R09366, EC 4.4.1.1, 4.4.1.13). Catalysed by kynurenine---oxoglutarate transaminase / cysteine-S-conjugate beta-lyase / glutamine---phenylpyruvate transaminase: KYAT1, KYAT3; cystathionine gamma-lyase: CTH.
- L-Selenocystathionine <=> Selenohomocysteine. L-Selenocystathionine + H2O <=> Selenohomocysteine + Ammonia + Pyruvate (R04941, EC 4.4.1.13). Catalysed by kynurenine---oxoglutarate transaminase / cysteine-S-conjugate beta-lyase / glutamine---phenylpyruvate transaminase: KYAT1, KYAT3.
- Selenohomocysteine <=> L-Selenomethionine. Selenohomocysteine + 5-Methyltetrahydropteroyltri-L-glutamate <=> L-Selenomethionine + Tetrahydropteroyltri-L-glutamate (R09365, EC 2.1.1.13). Catalysed by 5-methyltetrahydrofolate--homocysteine methyltransferase: MTR.
- L-Selenomethionine <=> Methaneselenol. L-Selenomethionine + H2O <=> Methaneselenol + Ammonia + 2-Oxobutanoate (R04770, EC 4.4.1.1). Catalysed by cystathionine gamma-lyase: CTH.
- L-Selenomethionine <=> Selenomethionyl-tRNA(Met). ATP + L-Selenomethionine + tRNA(Met) <=> AMP + Diphosphate + Selenomethionyl-tRNA(Met) (R04773, EC 6.1.1.10). Catalysed by methionyl-tRNA synthetase: MARS1 (106975859), MARS2 (106979973).
- D-Urobilinogen <=> Bilirubin beta-diglucuronide. Bilirubin beta-diglucuronide + 2 H2O + 3 Reduced acceptor <=> D-Urobilinogen + 2 D-Glucuronate + 3 Acceptor (R04979, EC 3.2.1.31). Catalysed by beta-glucuronidase: GUSB.
- GA1 <=> GA2. GA1 + H2O <=> GA2 + D-Galactose (R05112, EC 3.2.1.23). Catalysed by beta-galactosidase: GLB1.
- GA2 <=> Lactosylceramide. GA2 + H2O <=> Lactosylceramide + N-Acetyl-D-galactosamine (R03492, EC 3.2.1.52). Catalysed by hexosaminidase: HEXA, HEXB.
- trans-3-Chloroacrylic acid <=> trans-3-Chloroallyl aldehyde. trans-3-Chloroallyl aldehyde + H2O <=> trans-3-Chloroacrylic acid + 2 H+ (R05237, EC 1.2.1.3). Catalysed by aldehyde dehydrogenase (NAD+): ALDH1B1, ALDH3A2, ALDH2, ALDH16A1.
- trans-3-Chloroallyl aldehyde <=> trans-3-Chloro-2-propene-1-ol. trans-3-Chloro-2-propene-1-ol + NAD+ <=> trans-3-Chloroallyl aldehyde + NADH + H+ (R05233, EC 1.1.1.1). Catalysed by S-(hydroxymethyl)glutathione dehydrogenase / alcohol dehydrogenase: ADH5.
- cis-3-Chloroacrylic acid <=> cis-3-Chloroallyl aldehyde. cis-3-Chloroallyl aldehyde + H2O <=> cis-3-Chloroacrylic acid + 2 H+ (R05238, EC 1.2.1.3). Catalysed by aldehyde dehydrogenase (NAD+): ALDH1B1, ALDH3A2, ALDH2, ALDH16A1.
- cis-3-Chloroallyl aldehyde <=> cis-3-Chloro-2-propene-1-ol. cis-3-Chloro-2-propene-1-ol + NAD+ <=> cis-3-Chloroallyl aldehyde + NADH + H+ (R05234, EC 1.1.1.1). Catalysed by S-(hydroxymethyl)glutathione dehydrogenase / alcohol dehydrogenase: ADH5.
- Chloroacetic acid <=> Chloroacetaldehyde. Chloroacetaldehyde + NAD+ + H2O <=> Chloroacetic acid + NADH + H+ (R05286, EC 1.2.1.3). Catalysed by aldehyde dehydrogenase (NAD+): ALDH1B1, ALDH3A2, ALDH2, ALDH16A1.
- cis-2-Chloro-4-carboxymethylenebut-2-en-1,4-olide <=> 2-Chloromaleylacetate. cis-2-Chloro-4-carboxymethylenebut-2-en-1,4-olide + H2O <=> 2-Chloromaleylacetate (R05511, EC 3.1.1.45). Catalysed by carboxymethylenebutenolidase: CMBL.
- Reduced riboflavin <=> Riboflavin. Reduced riboflavin + NADP+ <=> Riboflavin + NADPH + H+ (R05707, EC 1.5.1.30). Catalysed by biliverdin reductase / flavin reductase: BLVRB.
- 1-Phosphatidyl-1D-myo-inositol 3,5-bisphosphate <=> 1-Phosphatidyl-1D-myo-inositol 3-phosphate. ATP + 1-Phosphatidyl-1D-myo-inositol 3-phosphate <=> ADP + 1-Phosphatidyl-1D-myo-inositol 3,5-bisphosphate (R05802, EC 2.7.1.150). Catalysed by 1-phosphatidylinositol-3-phosphate 5-kinase: PIKFYVE (106967092).
- Sialyl-Tn antigen <=> Tn antigen. CMP-N-acetylneuraminate + Tn antigen <=> CMP + Sialyl-Tn antigen (R05911, EC 2.4.3.3). Catalysed by alpha-N-acetylgalactosaminide alpha-2,6-sialyltransferase (sialyltransferase 7A): ST6GALNAC1.
- GT1aalpha <=> GD1a. CMP-N-acetylneuraminate + GD1a <=> CMP + GT1aalpha (R05945). Catalysed by N-acetylgalactosaminide alpha-2,6-sialyltransferase (sialyltransferase 7F): ST6GALNAC6 (106966293).
- GQ1balpha <=> GT1b. CMP-N-acetylneuraminate + GT1b <=> CMP + GQ1balpha (R05951). Catalysed by N-acetylgalactosaminide alpha-2,6-sialyltransferase (sialyltransferase 7F): ST6GALNAC6.
- GD1a <=> GM1b. CMP-N-acetylneuraminate + GM1b <=> CMP + GD1a (R05959, EC 2.4.3.7). Catalysed by N-acetylgalactosaminide alpha-2,6-sialyltransferase (sialyltransferase 7C): ST6GALNAC3; N-acetylgalactosaminide alpha-2,6-sialyltransferase (sialyltransferase 7D): ST6GALNAC4; N-acetylgalactosaminide alpha-2,6-sialyltransferase (sialyltransferase 7E): ST6GALNAC5 (106979050); N-acetylgalactosaminide alpha-2,6-sialyltransferase (sialyltransferase 7F): ST6GALNAC6.
- Forssman antigen <=> Globoside. UDP-N-acetyl-D-galactosamine + Globoside <=> UDP + Forssman antigen (R05965, EC 2.4.1.88). Catalysed by globoside alpha-N-acetylgalactosaminyltransferase: GBGT1.
- Forssman antigen <=> Globoside. H2O + Forssman antigen <=> N-Acetyl-D-galactosamine + Globoside (R05966, EC 3.2.1.49). Catalysed by alpha-N-acetylgalactosaminidase: NAGA (106979923).
- Globo-H <=> Galactosylgloboside. GDP-L-fucose + Galactosylgloboside <=> GDP + Globo-H (R05968, EC 2.4.1.69). Catalysed by galactoside 2-L-fucosyltransferase 1/2: 106988654, FUT1, 113593452.
- Sialyl-3-paragloboside <=> IV3NeuAc,III3Fuc-nLc4Cer. GDP-L-fucose + Sialyl-3-paragloboside <=> GDP + IV3NeuAc,III3Fuc-nLc4Cer (R06075, EC 2.4.1.65, 2.4.1.-). Catalysed by galactoside alpha-1,3-fucosyltransferase 4: FUT4; galactoside alpha-1,3-fucosyltransferase 5: FUT6; galactoside alpha-1,3-fucosyltransferase 7: FUT7 (113596696).
- Type IA glycolipid <=> IV2Fuc-Lc4Cer. UDP-N-acetyl-D-galactosamine + IV2Fuc-Lc4Cer <=> UDP + Type IA glycolipid (R06167, EC 2.4.1.40). Catalysed by histo-blood group ABO system transferase: 106989205.
- L-Allothreonine <=> Glycine. L-Allothreonine <=> Glycine + Acetaldehyde (R06171, EC 4.1.2.48). Catalysed by threonine aldolase: 106981894.
- Type II A antigen <=> IV2Fuc-nLc4Cer. UDP-N-acetyl-D-galactosamine + IV2Fuc-nLc4Cer <=> UDP + Type II A antigen (R06187, EC 2.4.1.40). Catalysed by histo-blood group ABO system transferase: 106989205.
- Gal-TypeIIA glycolipid <=> Type IIIH glycolipid. GDP-L-fucose + Gal-TypeIIA glycolipid <=> GDP + Type IIIH glycolipid (R06031, EC 2.4.1.69). Catalysed by galactoside 2-L-fucosyltransferase 1/2: 106988654, FUT1, 113593452.
- Type IIIH glycolipid <=> Type IIIA glycolipid. UDP-N-acetyl-D-galactosamine + Type IIIH glycolipid <=> UDP + Type IIIA glycolipid (R06197, EC 2.4.1.40). Catalysed by histo-blood group ABO system transferase: 106989205.
- 20-HETE <=> Arachidonate. Arachidonate + [Reduced NADPH---hemoprotein reductase] + Oxygen <=> 20-HETE + [Oxidized NADPH---hemoprotein reductase] + H2O (R07041, EC 1.14.14.80). Catalysed by long-chain fatty acid omega-monooxygenase: 106983647; long-chain fatty acid omega-monooxygenase: 106973482, 113597990.
- 11H-14,15-EETA <=> 15(S)-HPETE. 15(S)-HPETE <=> 11H-14,15-EETA (R07043, EC 1.14.14.1). Catalysed by cytochrome P450 family 2 subfamily C: 106965832, 106965834; cytochrome P450 family 2 subfamily J: 106974984.
- 15(S)-HPETE <=> Arachidonate. Arachidonate + Oxygen <=> 15(S)-HPETE (R01593, EC 1.13.11.33). Catalysed by arachidonate 15-lipoxygenase (second type) / 8-lipoxygenase (S-type): ALOX15B.
- 15(S)-HPETE <=> (15S)-15-Hydroxy-5,8,11-cis-13-trans-eicosatetraenoate. 2 Glutathione + 15(S)-HPETE <=> Glutathione disulfide + (15S)-15-Hydroxy-5,8,11-cis-13-trans-eicosatetraenoate + H2O (R07035, EC 1.11.1.12). Catalysed by phospholipid-hydroperoxide glutathione peroxidase: GPX4.
- 15(S)-HPETE <=> 15H-11,12-EETA (R07042, EC 1.14.14.1). Catalysed by cytochrome P450 family 2 subfamily C: 106965832, 106965834; cytochrome P450 family 2 subfamily J: 106974984.
- 15H-11,12-EETA <=> 11,12,15-THETA. 15H-11,12-EETA + H2O <=> 11,12,15-THETA (R07044, EC 1.14.14.1). Catalysed by cytochrome P450 family 2 subfamily J: 106974984.
- 11H-14,15-EETA <=> 11,14,15-THETA. 11H-14,15-EETA + H2O <=> 11,14,15-THETA (R07045, EC 1.14.14.1). Catalysed by cytochrome P450 family 2 subfamily J: 106974984.
- 19(S)-HETE <=> Arachidonate. Arachidonate + [Reduced NADPH---hemoprotein reductase] + Oxygen <=> 19(S)-HETE + [Oxidized NADPH---hemoprotein reductase] + H2O (R07046, EC 1.14.14.1, 1.14.14.80, 1.14.14.-). Catalysed by cytochrome P450 family 2 subfamily E1: 106987509; cytochrome P450 family 2 subfamily J: 106974984; long-chain fatty acid omega-monooxygenase: 106983647; long-chain fatty acid omega-monooxygenase: 106973482, 113597990.
- 9(10)-EpOME <=> Linoleate. Linoleate + Oxygen + NADPH + H+ <=> 9(10)-EpOME + NADP+ + H2O (R07055, EC 1.14.14.1, 1.14.14.-). Catalysed by cytochrome P450 family 1 subfamily A2: 106979449; cytochrome P450 family 2 subfamily C: 106965832, 106965834; cytochrome P450 family 2 subfamily E1: 106987509; cytochrome P450 family 2 subfamily J: 106974984; cytochrome P450 family 3 subfamily A: 106981196, 106981197.
- 12(13)-EpOME <=> Linoleate. Linoleate + Oxygen + NADPH + H+ <=> 12(13)-EpOME + NADP+ + H2O (R07056, EC 1.14.14.1, 1.14.14.-). Catalysed by cytochrome P450 family 1 subfamily A2: 106979449; cytochrome P450 family 2 subfamily C: 106965832, 106965834; cytochrome P450 family 2 subfamily E1: 106987509; cytochrome P450 family 2 subfamily J: 106974984; cytochrome P450 family 3 subfamily A: 106981196, 106981197.
- 1-(1-Alkenyl)-sn-glycero-3-phosphoethanolamine <=> O-1-Alk-1-enyl-2-acyl-sn-glycero-3-phosphoethanolamine. O-1-Alk-1-enyl-2-acyl-sn-glycero-3-phosphoethanolamine + H2O <=> 1-(1-Alkenyl)-sn-glycero-3-phosphoethanolamine + Carboxylate (R07379, EC 3.1.1.4). Catalysed by secretory phospholipase A2: 106970474, PLA2G12B, PLA2G1B, PLA2G3, PLA2G2F, PLA2G5, 106983397, PLA2G2C, PLA2G2D; phospholipase B1, membrane-associated: PLB1; cytosolic phospholipase A2: PLA2G4E, 106968514, PLA2G4F, PLA2G4D, PLA2G4A; calcium-independent phospholipase A2: PLA2G6; HRAS-like suppressor 3: 106981690, 106981727.
- 1-(1-Alkenyl)-sn-glycero-3-phosphoethanolamine <=> 1-(1-Alkenyl)-sn-glycerol. 1-(1-Alkenyl)-sn-glycero-3-phosphoethanolamine + H2O <=> 1-(1-Alkenyl)-sn-glycerol + Ethanolamine phosphate (R07380, EC 3.1.4.-). Catalysed by ectonucleotide pyrophosphatase/phosphodiesterase family member 6: ENPP6 (106979314).
